Pathway: Metabolic pathways - Streptococcus ilei I-G2 (part 1 of 4)
KEGG pathway sig01100
Organism: Streptococcus ilei I-G2 (Prokaryotes > Bacteria > Bacilli > Streptococcus)
Projected from a reference pathway through KEGG orthologs, so not all of it need apply to this organism.
Class: Pathway map

## Fatty acid biosynthesis, elongation (module M00083, complete in this genome)
(1) Acetyl-[acyl-carrier protein] + Malonyl-[acyl-carrier protein] <=> Acetoacetyl-[acp]. Acetyl-[acyl-carrier protein] + Malonyl-[acyl-carrier protein] <=> Acetoacetyl-[acp] + CO2 + Acyl-carrier protein (R04355, EC 2.3.1.179). Catalysed by 3-oxoacyl-[acyl-carrier-protein] synthase II: N596_09345.
(2) Acetoacetyl-[acp] <=> (3R)-3-Hydroxybutanoyl-[acyl-carrier protein]. (3R)-3-Hydroxybutanoyl-[acyl-carrier protein] + NADP+ <=> Acetoacetyl-[acp] + NADPH + H+ (R04533, EC 1.1.1.100). Catalysed by 3-oxoacyl-[acyl-carrier protein] reductase: fabG (N596_00555), N596_09340.
(3) (3R)-3-Hydroxybutanoyl-[acyl-carrier protein] <=> But-2-enoyl-[acyl-carrier protein]. (3R)-3-Hydroxybutanoyl-[acyl-carrier protein] <=> But-2-enoyl-[acyl-carrier protein] + H2O (R04428, EC 4.2.1.59). Catalysed by 3-hydroxyacyl-[acyl-carrier-protein] dehydratase: N596_09355.
(4) But-2-enoyl-[acyl-carrier protein] <=> Butyryl-[acp]. Butyryl-[acp] + NAD+ <=> But-2-enoyl-[acyl-carrier protein] + NADH + H+ (R04429, EC 1.3.1.9). Catalysed by enoyl-[acyl-carrier protein] reductase II: N596_09330.
(5) Butyryl-[acp] + Malonyl-[acyl-carrier protein] <=> 3-Oxohexanoyl-[acp]. Butyryl-[acp] + Malonyl-[acyl-carrier protein] <=> 3-Oxohexanoyl-[acp] + CO2 + Acyl-carrier protein (R04952, EC 2.3.1.179). Catalysed by 3-oxoacyl-[acyl-carrier-protein] synthase II: N596_09345.
(6) 3-Oxohexanoyl-[acp] <=> (3R)-3-Hydroxyhexanoyl-[acyl-carrier protein]. (3R)-3-Hydroxyhexanoyl-[acyl-carrier protein] + NADP+ <=> 3-Oxohexanoyl-[acp] + NADPH + H+ (R04953, EC 1.1.1.100). Catalysed by 3-oxoacyl-[acyl-carrier protein] reductase: fabG, N596_09340.
(7) (3R)-3-Hydroxyhexanoyl-[acyl-carrier protein] <=> trans-Hex-2-enoyl-[acp]. (3R)-3-Hydroxyhexanoyl-[acyl-carrier protein] <=> trans-Hex-2-enoyl-[acp] + H2O (R04954, EC 4.2.1.59). Catalysed by 3-hydroxyacyl-[acyl-carrier-protein] dehydratase: N596_09355.
(8) trans-Hex-2-enoyl-[acp] <=> Hexanoyl-[acp]. Hexanoyl-[acp] + NAD+ <=> trans-Hex-2-enoyl-[acp] + NADH + H+ (R04955, EC 1.3.1.9). Catalysed by enoyl-[acyl-carrier protein] reductase II: N596_09330.
(9) Hexanoyl-[acp] + Malonyl-[acyl-carrier protein] <=> 3-Oxooctanoyl-[acp]. Hexanoyl-[acp] + Malonyl-[acyl-carrier protein] <=> 3-Oxooctanoyl-[acp] + CO2 + Acyl-carrier protein (R04957, EC 2.3.1.179). Catalysed by 3-oxoacyl-[acyl-carrier-protein] synthase II: N596_09345.
(10) 3-Oxooctanoyl-[acp] <=> (3R)-3-Hydroxyoctanoyl-[acyl-carrier protein]. (3R)-3-Hydroxyoctanoyl-[acyl-carrier protein] + NADP+ <=> 3-Oxooctanoyl-[acp] + NADPH + H+ (R04536, EC 1.1.1.100). Catalysed by 3-oxoacyl-[acyl-carrier protein] reductase: fabG, N596_09340.
(11) (3R)-3-Hydroxyoctanoyl-[acyl-carrier protein] <=> trans-Oct-2-enoyl-[acp]. (3R)-3-Hydroxyoctanoyl-[acyl-carrier protein] <=> trans-Oct-2-enoyl-[acp] + H2O (R04537, EC 4.2.1.59). Catalysed by 3-hydroxyacyl-[acyl-carrier-protein] dehydratase: N596_09355.
(12) trans-Oct-2-enoyl-[acp] <=> Octanoyl-[acp]. Octanoyl-[acp] + NAD+ <=> trans-Oct-2-enoyl-[acp] + NADH + H+ (R04958, EC 1.3.1.9). Catalysed by enoyl-[acyl-carrier protein] reductase II: N596_09330.
(13) Octanoyl-[acp] + Malonyl-[acyl-carrier protein] <=> 3-Oxodecanoyl-[acp]. Octanoyl-[acp] + Malonyl-[acyl-carrier protein] <=> 3-Oxodecanoyl-[acp] + CO2 + Acyl-carrier protein (R04960, EC 2.3.1.179). Catalysed by 3-oxoacyl-[acyl-carrier-protein] synthase II: N596_09345.
(14) 3-Oxodecanoyl-[acp] <=> (3R)-3-Hydroxydecanoyl-[acyl-carrier protein]. (3R)-3-Hydroxydecanoyl-[acyl-carrier protein] + NADP+ <=> 3-Oxodecanoyl-[acp] + NADPH (R04534, EC 1.1.1.100). Catalysed by 3-oxoacyl-[acyl-carrier protein] reductase: fabG, N596_09340.
(15) (3R)-3-Hydroxydecanoyl-[acyl-carrier protein] <=> trans-Dec-2-enoyl-[acp]. (3R)-3-Hydroxydecanoyl-[acyl-carrier protein] <=> trans-Dec-2-enoyl-[acp] + H2O (R04535, EC 4.2.1.59). Catalysed by 3-hydroxyacyl-[acyl-carrier-protein] dehydratase: N596_09355.
(16) trans-Dec-2-enoyl-[acp] <=> Decanoyl-[acp]. Decanoyl-[acp] + NAD+ <=> trans-Dec-2-enoyl-[acp] + NADH + H+ (R04961, EC 1.3.1.9). Catalysed by enoyl-[acyl-carrier protein] reductase II: N596_09330.
(17) Decanoyl-[acp] + Malonyl-[acyl-carrier protein] <=> 3-Oxododecanoyl-[acp]. Decanoyl-[acp] + Malonyl-[acyl-carrier protein] <=> 3-Oxododecanoyl-[acp] + CO2 + Acyl-carrier protein (R04963, EC 2.3.1.179). Catalysed by 3-oxoacyl-[acyl-carrier-protein] synthase II: N596_09345.
(18) 3-Oxododecanoyl-[acp] <=> (3R)-3-Hydroxydodecanoyl-[acyl-carrier protein]. (3R)-3-Hydroxydodecanoyl-[acyl-carrier protein] + NADP+ <=> 3-Oxododecanoyl-[acp] + NADPH + H+ (R04964, EC 1.1.1.100). Catalysed by 3-oxoacyl-[acyl-carrier protein] reductase: fabG, N596_09340.
(19) (3R)-3-Hydroxydodecanoyl-[acyl-carrier protein] <=> trans-Dodec-2-enoyl-[acp]. (3R)-3-Hydroxydodecanoyl-[acyl-carrier protein] <=> trans-Dodec-2-enoyl-[acp] + H2O (R04965, EC 4.2.1.59). Catalysed by 3-hydroxyacyl-[acyl-carrier-protein] dehydratase: N596_09355.
(20) trans-Dodec-2-enoyl-[acp] <=> Dodecanoyl-[acyl-carrier protein]. Dodecanoyl-[acyl-carrier protein] + NAD+ <=> trans-Dodec-2-enoyl-[acp] + NADH + H+ (R04724, EC 1.3.1.9). Catalysed by enoyl-[acyl-carrier protein] reductase II: N596_09330.
(21) Dodecanoyl-[acyl-carrier protein] + Malonyl-[acyl-carrier protein] <=> 3-Oxotetradecanoyl-[acp]. Dodecanoyl-[acyl-carrier protein] + Malonyl-[acyl-carrier protein] <=> 3-Oxotetradecanoyl-[acp] + CO2 + Acyl-carrier protein (R04726, EC 2.3.1.179). Catalysed by 3-oxoacyl-[acyl-carrier-protein] synthase II: N596_09345.
(22) 3-Oxotetradecanoyl-[acp] <=> (3R)-3-Hydroxytetradecanoyl-[acyl-carrier protein]. (3R)-3-Hydroxytetradecanoyl-[acyl-carrier protein] + NADP+ <=> 3-Oxotetradecanoyl-[acp] + NADPH + H+ (R04566, EC 1.1.1.100). Catalysed by 3-oxoacyl-[acyl-carrier protein] reductase: fabG, N596_09340.
(23) (3R)-3-Hydroxytetradecanoyl-[acyl-carrier protein] <=> trans-Tetradec-2-enoyl-[acp]. (3R)-3-Hydroxytetradecanoyl-[acyl-carrier protein] <=> trans-Tetradec-2-enoyl-[acp] + H2O (R04568, EC 4.2.1.59). Catalysed by 3-hydroxyacyl-[acyl-carrier-protein] dehydratase: N596_09355.
(24) trans-Tetradec-2-enoyl-[acp] <=> Tetradecanoyl-[acp]. Tetradecanoyl-[acp] + NAD+ <=> trans-Tetradec-2-enoyl-[acp] + NADH + H+ (R04966, EC 1.3.1.9). Catalysed by enoyl-[acyl-carrier protein] reductase II: N596_09330.
(25) Tetradecanoyl-[acp] + Malonyl-[acyl-carrier protein] <=> 3-Oxohexadecanoyl-[acp]. Tetradecanoyl-[acp] + Malonyl-[acyl-carrier protein] <=> 3-Oxohexadecanoyl-[acp] + CO2 + Acyl-carrier protein (R04968, EC 2.3.1.179). Catalysed by 3-oxoacyl-[acyl-carrier-protein] synthase II: N596_09345.
(26) 3-Oxohexadecanoyl-[acp] <=> (3R)-3-Hydroxypalmitoyl-[acyl-carrier protein]. (3R)-3-Hydroxypalmitoyl-[acyl-carrier protein] + NADP+ <=> 3-Oxohexadecanoyl-[acp] + NADPH + H+ (R04543, EC 1.1.1.100). Catalysed by 3-oxoacyl-[acyl-carrier protein] reductase: fabG, N596_09340.
(27) (3R)-3-Hydroxypalmitoyl-[acyl-carrier protein] <=> trans-Hexadec-2-enoyl-[acp]. (3R)-3-Hydroxypalmitoyl-[acyl-carrier protein] <=> trans-Hexadec-2-enoyl-[acp] + H2O (R04544, EC 4.2.1.59). Catalysed by 3-hydroxyacyl-[acyl-carrier-protein] dehydratase: N596_09355.
(28) trans-Hexadec-2-enoyl-[acp] <=> Hexadecanoyl-[acp]. Hexadecanoyl-[acp] + NAD+ <=> trans-Hexadec-2-enoyl-[acp] + NADH + H+ (R04969, EC 1.3.1.9). Catalysed by enoyl-[acyl-carrier protein] reductase II: N596_09330.

## Valine/isoleucine biosynthesis, pyruvate => valine / 2-oxobutanoate => isoleucine (module M00019, complete in this genome)
(1) Pyruvate <=> (S)-2-Acetolactate. (S)-2-Acetolactate + CO2 <=> 2 Pyruvate (R00226, EC 2.2.1.6). Catalysed by acetolactate synthase I/II/III large subunit: N596_09140; acetolactate synthase I/III small subunit: N596_09145.
(2) (S)-2-Acetolactate <=> 3-Hydroxy-3-methyl-2-oxobutanoic acid (R05071, EC 1.1.1.86). Catalysed by ketol-acid reductoisomerase: N596_09150.
(3) 3-Hydroxy-3-methyl-2-oxobutanoic acid => (R)-2,3-Dihydroxy-3-methylbutanoate. (R)-2,3-Dihydroxy-3-methylbutanoate + NADP+ <=> 3-Hydroxy-3-methyl-2-oxobutanoic acid + NADPH + H+ (R04440, EC 1.1.1.86). Catalysed by ketol-acid reductoisomerase: N596_09150.
  Alternative to steps 2-3: (S)-2-Acetolactate => (R)-2,3-Dihydroxy-3-methylbutanoate. (R)-2,3-Dihydroxy-3-methylbutanoate + NADP+ <=> (S)-2-Acetolactate + NADPH + H+ (R04439, EC 1.1.1.86). Catalysed by ketol-acid reductoisomerase: N596_09150.
(4) (R)-2,3-Dihydroxy-3-methylbutanoate <=> 3-Methyl-2-oxobutanoic acid. (R)-2,3-Dihydroxy-3-methylbutanoate <=> 3-Methyl-2-oxobutanoic acid + H2O (R04441, EC 4.2.1.9). Catalysed by dihydroxy-acid dehydratase: N596_07790.
(5) 3-Methyl-2-oxobutanoic acid <=> L-Valine. L-Valine + 2-Oxoglutarate <=> 3-Methyl-2-oxobutanoic acid + L-Glutamate (R01214, EC 2.6.1.42). Catalysed by branched-chain amino acid aminotransferase: N596_02185.
(6) New starting compound: 2-Oxobutanoate <=> (S)-2-Aceto-2-hydroxybutanoate. Pyruvate + 2-Oxobutanoate <=> (S)-2-Aceto-2-hydroxybutanoate + CO2 (R08648, EC 2.2.1.6). Catalysed by acetolactate synthase I/II/III large subunit: N596_09140; acetolactate synthase I/III small subunit: N596_09145.
(7) (S)-2-Aceto-2-hydroxybutanoate <=> (R)-3-Hydroxy-3-methyl-2-oxopentanoate (R05069, EC 1.1.1.86). Catalysed by ketol-acid reductoisomerase: N596_09150.
(8) (R)-3-Hydroxy-3-methyl-2-oxopentanoate => (R)-2,3-Dihydroxy-3-methylpentanoate. (R)-2,3-Dihydroxy-3-methylpentanoate + NADP+ <=> (R)-3-Hydroxy-3-methyl-2-oxopentanoate + NADPH + H+ (R05068, EC 1.1.1.86). Catalysed by ketol-acid reductoisomerase: N596_09150.
(9) (R)-2,3-Dihydroxy-3-methylpentanoate <=> (S)-3-Methyl-2-oxopentanoic acid. (R)-2,3-Dihydroxy-3-methylpentanoate <=> (S)-3-Methyl-2-oxopentanoic acid + H2O (R05070, EC 4.2.1.9). Catalysed by dihydroxy-acid dehydratase: N596_07790.
(10) (S)-3-Methyl-2-oxopentanoic acid <=> L-Isoleucine. L-Isoleucine + 2-Oxoglutarate <=> (S)-3-Methyl-2-oxopentanoic acid + L-Glutamate (R02199, EC 2.6.1.42). Catalysed by branched-chain amino acid aminotransferase: N596_02185.

## De novo purine biosynthesis, PRPP + glutamine => IMP (module M00048, complete in this genome)
(1) 5-Phospho-alpha-D-ribose 1-diphosphate + L-Glutamine <=> 5-Phosphoribosylamine. 5-Phosphoribosylamine + Diphosphate + L-Glutamate <=> L-Glutamine + 5-Phospho-alpha-D-ribose 1-diphosphate + H2O (R01072, EC 2.4.2.14). Catalysed by amidophosphoribosyltransferase: N596_07480.
(2) 5-Phosphoribosylamine <=> 5'-Phosphoribosylglycinamide. ATP + 5-Phosphoribosylamine + Glycine <=> ADP + Orthophosphate + 5'-Phosphoribosylglycinamide (R04144, EC 6.3.4.13). Catalysed by phosphoribosylamine---glycine ligase: N596_07530.
(3) 5'-Phosphoribosylglycinamide <=> 5'-Phosphoribosyl-N-formylglycinamide. 10-Formyltetrahydrofolate + 5'-Phosphoribosylglycinamide <=> Tetrahydrofolate + 5'-Phosphoribosyl-N-formylglycinamide (R04325, EC 2.1.2.2). Catalysed by phosphoribosylglycinamide formyltransferase 1: N596_07490.
(4) 5'-Phosphoribosyl-N-formylglycinamide <=> 2-(Formamido)-N1-(5'-phosphoribosyl)acetamidine. ATP + 5'-Phosphoribosyl-N-formylglycinamide + L-Glutamine + H2O <=> ADP + Orthophosphate + 2-(Formamido)-N1-(5'-phosphoribosyl)acetamidine + L-Glutamate (R04463, EC 6.3.5.3). Catalysed by phosphoribosylformylglycinamidine synthase: N596_07475.
(5) 2-(Formamido)-N1-(5'-phosphoribosyl)acetamidine <=> Aminoimidazole ribotide. ATP + 2-(Formamido)-N1-(5'-phosphoribosyl)acetamidine <=> ADP + Orthophosphate + Aminoimidazole ribotide (R04208, EC 6.3.3.1). Catalysed by phosphoribosylformylglycinamidine cyclo-ligase: N596_07485.
(6) Aminoimidazole ribotide <=> 5-Carboxyamino-1-(5-phospho-D-ribosyl)imidazole. ATP + Aminoimidazole ribotide + HCO3- <=> ADP + Orthophosphate + 5-Carboxyamino-1-(5-phospho-D-ribosyl)imidazole (R07404, EC 6.3.4.18). Catalysed by 5-(carboxyamino)imidazole ribonucleotide synthase: N596_07540.
(7) 5-Carboxyamino-1-(5-phospho-D-ribosyl)imidazole <=> 1-(5-Phospho-D-ribosyl)-5-amino-4-imidazolecarboxylate (R07405, EC 5.4.99.18). Catalysed by 5-(carboxyamino)imidazole ribonucleotide mutase: N596_07535.
(8) 1-(5-Phospho-D-ribosyl)-5-amino-4-imidazolecarboxylate <=> 1-(5'-Phosphoribosyl)-5-amino-4-(N-succinocarboxamide)-imidazole. ATP + 1-(5-Phospho-D-ribosyl)-5-amino-4-imidazolecarboxylate + L-Aspartate <=> ADP + Orthophosphate + 1-(5'-Phosphoribosyl)-5-amino-4-(N-succinocarboxamide)-imidazole (R04591, EC 6.3.2.6). Catalysed by phosphoribosylaminoimidazole-succinocarboxamide synthase: N596_07470.
(9) 1-(5'-Phosphoribosyl)-5-amino-4-(N-succinocarboxamide)-imidazole <=> 1-(5'-Phosphoribosyl)-5-amino-4-imidazolecarboxamide. 1-(5'-Phosphoribosyl)-5-amino-4-(N-succinocarboxamide)-imidazole <=> Fumarate + 1-(5'-Phosphoribosyl)-5-amino-4-imidazolecarboxamide (R04559, EC 4.3.2.2). Catalysed by adenylosuccinate lyase: N596_07560.
(10) 1-(5'-Phosphoribosyl)-5-amino-4-imidazolecarboxamide <=> 1-(5'-Phosphoribosyl)-5-formamido-4-imidazolecarboxamide. 10-Formyltetrahydrofolate + 1-(5'-Phosphoribosyl)-5-amino-4-imidazolecarboxamide <=> Tetrahydrofolate + 1-(5'-Phosphoribosyl)-5-formamido-4-imidazolecarboxamide (R04560, EC 2.1.2.3). Catalysed by phosphoribosylaminoimidazolecarboxamide formyltransferase / IMP cyclohydrolase: N596_07495.
(11) 1-(5'-Phosphoribosyl)-5-formamido-4-imidazolecarboxamide <=> IMP. IMP + H2O <=> 1-(5'-Phosphoribosyl)-5-formamido-4-imidazolecarboxamide (R01127, EC 3.5.4.10). Catalysed by phosphoribosylaminoimidazolecarboxamide formyltransferase / IMP cyclohydrolase: N596_07495.

## Glycolysis (Embden-Meyerhof pathway), glucose => pyruvate (module M00001, complete in this genome)
(1) alpha-D-Glucose <=> alpha-D-Glucose 6-phosphate. ATP + alpha-D-Glucose <=> ADP + alpha-D-Glucose 6-phosphate (R01786, EC 2.7.1.2). Catalysed by glucokinase: N596_02730.
(2) alpha-D-Glucose 6-phosphate <=> D-Fructose 6-phosphate (R13199, EC 5.3.1.9). Catalysed by glucose-6-phosphate isomerase: pgi (N596_06595).
(3) D-Fructose 6-phosphate <=> D-Fructose 1,6-bisphosphate. ATP + D-Fructose 6-phosphate <=> ADP + D-Fructose 1,6-bisphosphate (R00756, EC 2.7.1.11). Catalysed by 6-phosphofructokinase 1: N596_01310.
(4) D-Fructose 1,6-bisphosphate <=> Glycerone phosphate + D-Glyceraldehyde 3-phosphate (R01068, EC 4.1.2.13). Catalysed by fructose-bisphosphate aldolase, class II: N596_08990.
(5) Glycerone phosphate <=> D-Glyceraldehyde 3-phosphate. D-Glyceraldehyde 3-phosphate <=> Glycerone phosphate (R01015, EC 5.3.1.1). Catalysed by triosephosphate isomerase (TIM): N596_04275.
(6) D-Glyceraldehyde 3-phosphate <=> 3-Phospho-D-glyceroyl phosphate. D-Glyceraldehyde 3-phosphate + Orthophosphate + NAD+ <=> 3-Phospho-D-glyceroyl phosphate + NADH + H+ (R01061, EC 1.2.1.12). Catalysed by glyceraldehyde 3-phosphate dehydrogenase (phosphorylating): N596_06220.
(7) 3-Phospho-D-glyceroyl phosphate <=> 3-Phospho-D-glycerate. ATP + 3-Phospho-D-glycerate <=> ADP + 3-Phospho-D-glyceroyl phosphate (R01512, EC 2.7.2.3). Catalysed by phosphoglycerate kinase: N596_06210.
(8) 3-Phospho-D-glycerate <=> 2-Phospho-D-glycerate. 2-Phospho-D-glycerate <=> 3-Phospho-D-glycerate (R01518, EC 5.4.2.11). Catalysed by 2,3-bisphosphoglycerate-dependent phosphoglycerate mutase: N596_00450.
(9) 2-Phospho-D-glycerate <=> Phosphoenolpyruvate. 2-Phospho-D-glycerate <=> Phosphoenolpyruvate + H2O (R00658, EC 4.2.1.11). Catalysed by enolase 1/2/3: N596_04165.
(10) Phosphoenolpyruvate <=> Pyruvate. ATP + Pyruvate <=> ADP + Phosphoenolpyruvate (R00200, EC 2.7.1.40). Catalysed by pyruvate kinase: N596_01315.

## Methionine biosynthesis, aspartate => homoserine => methionine (module M00017, complete in this genome)
(1) L-Aspartate <=> 4-Phospho-L-aspartate. ATP + L-Aspartate <=> ADP + 4-Phospho-L-aspartate (R00480, EC 2.7.2.4). Catalysed by aspartate kinase: N596_09305.
(2) 4-Phospho-L-aspartate <=> L-Aspartate 4-semialdehyde. L-Aspartate 4-semialdehyde + Orthophosphate + NADP+ <=> 4-Phospho-L-aspartate + NADPH + H+ (R02291, EC 1.2.1.11). Catalysed by aspartate-semialdehyde dehydrogenase: N596_02350.
(3) L-Aspartate 4-semialdehyde <=> L-Homoserine. L-Homoserine + NAD+ <=> L-Aspartate 4-semialdehyde + NADH + H+ (R01773, EC 1.1.1.3). Catalysed by homoserine dehydrogenase: N596_03830. Alternatively: L-Homoserine + NADP+ <=> L-Aspartate 4-semialdehyde + NADPH + H+ (R01775, EC 1.1.1.3). Catalysed by homoserine dehydrogenase: N596_03830.
(4) L-Homoserine <=> O-Succinyl-L-homoserine. Succinyl-CoA + L-Homoserine <=> CoA + O-Succinyl-L-homoserine (R01777, EC 2.3.1.46). Catalysed by homoserine O-succinyltransferase/O-acetyltransferase: N596_01705.
(5) O-Succinyl-L-homoserine <=> L-Cystathionine. O-Succinyl-L-homoserine + L-Cysteine <=> L-Cystathionine + Succinate (R03260, EC 2.5.1.48). Catalysed by cystathionine gamma-synthase: N596_04815.
(6) From the product of step 3: L-Homoserine <=> O-Phospho-L-homoserine. ATP + L-Homoserine <=> ADP + O-Phospho-L-homoserine (R01771, EC 2.7.1.39). Catalysed by homoserine kinase: N596_03825.
(7) O-Phospho-L-homoserine <=> L-Cystathionine. Reaction R13363. No gene is listed for this step.
(8) L-Cystathionine <=> L-Homocysteine. L-Cystathionine + H2O <=> L-Homocysteine + Ammonia + Pyruvate (R01286, EC 4.4.1.13). Catalysed by cysteine-S-conjugate beta-lyase: N596_04810.
(9) L-Homocysteine <=> L-Methionine. 5-Methyltetrahydropteroyltri-L-glutamate + L-Homocysteine <=> Tetrahydropteroyltri-L-glutamate + L-Methionine (R04405, EC 2.1.1.14). Catalysed by 5-methyltetrahydropteroyltriglutamate--homocysteine methyltransferase: N596_05575.

## UDP-MurNAc biosynthesis, Fru-6P => UDP-MurNAc (module M00995, complete in this genome)
(1) D-Fructose 6-phosphate <=> D-Glucosamine 6-phosphate. L-Glutamine + D-Fructose 6-phosphate <=> L-Glutamate + D-Glucosamine 6-phosphate (R00768, EC 2.6.1.16). Catalysed by glutamine---fructose-6-phosphate transaminase (isomerizing): N596_08800.
(2) D-Glucosamine 6-phosphate <=> alpha-D-Glucosamine 1-phosphate. alpha-D-Glucosamine 1-phosphate <=> D-Glucosamine 6-phosphate (R02060, EC 5.4.2.10). Catalysed by phosphoglucosamine mutase: glmM (N596_01200).
(3) alpha-D-Glucosamine 1-phosphate <=> N-Acetyl-alpha-D-glucosamine 1-phosphate. Acetyl-CoA + alpha-D-Glucosamine 1-phosphate <=> CoA + N-Acetyl-alpha-D-glucosamine 1-phosphate (R05332, EC 2.3.1.157). Catalysed by bifunctional UDP-N-acetylglucosamine pyrophosphorylase / glucosamine-1-phosphate N-acetyltransferase: glmU (N596_00670).
(4) N-Acetyl-alpha-D-glucosamine 1-phosphate <=> UDP-N-acetyl-alpha-D-glucosamine. UTP + N-Acetyl-alpha-D-glucosamine 1-phosphate <=> Diphosphate + UDP-N-acetyl-alpha-D-glucosamine (R00416, EC 2.7.7.23). Catalysed by bifunctional UDP-N-acetylglucosamine pyrophosphorylase / glucosamine-1-phosphate N-acetyltransferase: glmU.
(5) UDP-N-acetyl-alpha-D-glucosamine <=> UDP-N-acetyl-3-(1-carboxyvinyl)-D-glucosamine. Phosphoenolpyruvate + UDP-N-acetyl-alpha-D-glucosamine <=> UDP-N-acetyl-3-(1-carboxyvinyl)-D-glucosamine + Orthophosphate (R00660, EC 2.5.1.7). Catalysed by UDP-N-acetylglucosamine 1-carboxyvinyltransferase: N596_01125, N596_03635.
(6) UDP-N-acetyl-3-(1-carboxyvinyl)-D-glucosamine <=> UDP-N-acetylmuramate. UDP-N-acetylmuramate + NAD+ <=> UDP-N-acetyl-3-(1-carboxyvinyl)-D-glucosamine + NADH + H+ (R03191, EC 1.3.1.98). Catalysed by UDP-N-acetylmuramate dehydrogenase: murB (N596_03815). Alternatively: UDP-N-acetylmuramate + NADP+ <=> UDP-N-acetyl-3-(1-carboxyvinyl)-D-glucosamine + NADPH + H+ (R03192, EC 1.3.1.98). Catalysed by UDP-N-acetylmuramate dehydrogenase: murB.

## Tryptophan biosynthesis, chorismate => tryptophan (module M00023, complete in this genome)
(1) Chorismate <=> Anthranilate. Chorismate + Ammonia <=> Anthranilate + Pyruvate + H2O (R00985, EC 4.1.3.27). Catalysed by anthranilate synthase component I: N596_03975; anthranilate synthase component II: N596_03970. Alternatively: Chorismate + L-Glutamine <=> Anthranilate + Pyruvate + L-Glutamate (R00986, EC 4.1.3.27). Catalysed by anthranilate synthase component I: N596_03975; anthranilate synthase component II: N596_03970.
(2) Anthranilate <=> N-(5-Phospho-D-ribosyl)anthranilate. N-(5-Phospho-D-ribosyl)anthranilate + Diphosphate <=> Anthranilate + 5-Phospho-alpha-D-ribose 1-diphosphate (R01073, EC 2.4.2.18). Catalysed by anthranilate phosphoribosyltransferase: N596_03965.
(3) N-(5-Phospho-D-ribosyl)anthranilate <=> 1-(2-Carboxyphenylamino)-1-deoxy-D-ribulose 5-phosphate (R03509, EC 5.3.1.24). Catalysed by phosphoribosylanthranilate isomerase: N596_03955.
(4) 1-(2-Carboxyphenylamino)-1-deoxy-D-ribulose 5-phosphate <=> Indoleglycerol phosphate. 1-(2-Carboxyphenylamino)-1-deoxy-D-ribulose 5-phosphate <=> Indoleglycerol phosphate + CO2 + H2O (R03508, EC 4.1.1.48). Catalysed by indole-3-glycerol phosphate synthase: N596_03960.
(5) Indoleglycerol phosphate <=> L-Tryptophan. L-Serine + Indoleglycerol phosphate <=> L-Tryptophan + D-Glyceraldehyde 3-phosphate + H2O (R02722, EC 4.2.1.20). Catalysed by tryptophan synthase alpha chain: N596_03945; tryptophan synthase beta chain: N596_00225, N596_03950.

## Histidine degradation, histidine => N-formiminoglutamate => glutamate (module M00045, complete in this genome)
(1) L-Histidine <=> Urocanate. L-Histidine <=> Urocanate + Ammonia (R01168, EC 4.3.1.3). Catalysed by histidine ammonia-lyase: N596_05555.
(2) Urocanate <=> 4-Imidazolone-5-propanoate. 4-Imidazolone-5-propanoate <=> Urocanate + H2O (R02914, EC 4.2.1.49). Catalysed by urocanate hydratase: N596_05525.
(3) 4-Imidazolone-5-propanoate <=> N-Formimino-L-glutamate. 4-Imidazolone-5-propanoate + H2O <=> N-Formimino-L-glutamate (R02288, EC 3.5.2.7). Catalysed by imidazolonepropionase: N596_05520.
(4) N-Formimino-L-glutamate <=> N-Formyl-L-glutamate. Reaction R02286. No gene is listed for this step.
(5) N-Formyl-L-glutamate <=> L-Glutamate. Reaction R00525. No gene is listed for this step.
  Alternative to steps 4-5: N-Formimino-L-glutamate <=> L-Glutamate. N-Formimino-L-glutamate + H2O <=> L-Glutamate + Formamide (R02285, EC 3.5.3.8). Catalysed by formiminoglutamase: N596_05560. Alternatively: 5-Formiminotetrahydrofolate + L-Glutamate <=> Tetrahydrofolate + N-Formimino-L-glutamate (R02287, EC 2.1.2.5). Catalysed by glutamate formiminotransferase / 5-formyltetrahydrofolate cyclo-ligase: N596_05530.

## Pentose phosphate pathway, oxidative phase, glucose-6P => ribulose-5P (module M00006, complete in this genome)
(1) beta-D-Glucose 6-phosphate <=> D-Glucono-1,5-lactone 6-phosphate. beta-D-Glucose 6-phosphate + NADP+ <=> D-Glucono-1,5-lactone 6-phosphate + NADPH + H+ (R02736, EC 1.1.1.363, 1.1.1.49). Catalysed by glucose-6-phosphate 1-dehydrogenase: N596_04415. Alternatively: beta-D-Glucose 6-phosphate + NAD+ <=> D-Glucono-1,5-lactone 6-phosphate + NADH + H+ (R10907, EC 1.1.1.363). Catalysed by glucose-6-phosphate 1-dehydrogenase: N596_04415.
(2) D-Glucono-1,5-lactone 6-phosphate <=> 6-Phospho-D-gluconate. D-Glucono-1,5-lactone 6-phosphate + H2O <=> 6-Phospho-D-gluconate (R02035, EC 3.1.1.31). Catalysed by 6-phosphogluconolactonase: N596_04155.
(3) 6-Phospho-D-gluconate <=> D-Ribulose 5-phosphate. 6-Phospho-D-gluconate + NADP+ <=> D-Ribulose 5-phosphate + CO2 + NADPH + H+ (R01528, EC 1.1.1.44). Catalysed by 6-phosphogluconate dehydrogenase: N596_05120. Alternatively: 6-Phospho-D-gluconate + NAD+ <=> D-Ribulose 5-phosphate + CO2 + NADH + H+ (R10221, EC 1.1.1.343). Catalysed by 6-phosphogluconate dehydrogenase: N596_05120.

## C1-unit interconversion, prokaryotes (module M00140, complete in this genome)
(1) Tetrahydrofolate <=> 5,10-Methylenetetrahydrofolate. 5,10-Methylenetetrahydrofolate + Glycine + H2O <=> Tetrahydrofolate + L-Serine (R00945, EC 2.1.2.1). Catalysed by glycine hydroxymethyltransferase: N596_02510, N596_03345.
(2) 5,10-Methylenetetrahydrofolate <=> 5,10-Methenyltetrahydrofolate. 5,10-Methylenetetrahydrofolate + NADP+ <=> 5,10-Methenyltetrahydrofolate + NADPH (R01220, EC 1.5.1.5). Catalysed by methylenetetrahydrofolate dehydrogenase (NADP+) / methenyltetrahydrofolate cyclohydrolase: N596_00355.
(3) 5,10-Methenyltetrahydrofolate <=> 10-Formyltetrahydrofolate. 5,10-Methenyltetrahydrofolate + H2O <=> 10-Formyltetrahydrofolate + H+ (R01655, EC 3.5.4.9). Catalysed by methylenetetrahydrofolate dehydrogenase (NADP+) / methenyltetrahydrofolate cyclohydrolase: N596_00355; methenyltetrahydrofolate cyclohydrolase: N596_05535.
(4) 10-Formyltetrahydrofolate <=> Tetrahydrofolate. Tetrahydrofolate + Formate + ATP <=> ADP + Orthophosphate + 10-Formyltetrahydrofolate (R00943, EC 6.3.4.3). Catalysed by formate--tetrahydrofolate ligase: N596_02320, N596_05540.

## Coenzyme A biosynthesis, pantothenate => CoA (module M00120, complete in this genome)
(1) Pantothenate <=> D-4'-Phosphopantothenate. ATP + Pantothenate <=> ADP + D-4'-Phosphopantothenate (R03018, EC 2.7.1.33). Catalysed by type I pantothenate kinase: N596_03880.
(2) D-4'-Phosphopantothenate <=> (R)-4'-Phosphopantothenoyl-L-cysteine. CTP + D-4'-Phosphopantothenate + L-Cysteine <=> CMP + Diphosphate + (R)-4'-Phosphopantothenoyl-L-cysteine (R04231, EC 6.3.2.5). Catalysed by phosphopantothenate---cysteine ligase (CTP): N596_02315.
(3) (R)-4'-Phosphopantothenoyl-L-cysteine <=> Pantetheine 4'-phosphate. (R)-4'-Phosphopantothenoyl-L-cysteine <=> Pantetheine 4'-phosphate + CO2 (R03269, EC 4.1.1.36). Catalysed by phosphopantothenoylcysteine decarboxylase: N596_02310.
(4) Pantetheine 4'-phosphate <=> Dephospho-CoA. ATP + Pantetheine 4'-phosphate <=> Diphosphate + Dephospho-CoA (R03035, EC 2.7.7.3). Catalysed by pantetheine-phosphate adenylyltransferase: N596_00165.
(5) Dephospho-CoA <=> CoA. ATP + Dephospho-CoA <=> ADP + CoA (R00130, EC 2.7.1.24). Catalysed by dephospho-CoA kinase: N596_04580.

## Galactose degradation, Leloir pathway, galactose => alpha-D-glucose-1P (module M00632, complete in this genome)
(1) D-Galactose <=> alpha-D-Galactose (R10619, EC 5.1.3.3). Catalysed by aldose 1-epimerase: N596_07600.
(2) alpha-D-Galactose <=> alpha-D-Galactose 1-phosphate. ATP + alpha-D-Galactose <=> ADP + alpha-D-Galactose 1-phosphate (R01092, EC 2.7.1.6). Catalysed by galactokinase: N596_01535.
(3) alpha-D-Galactose 1-phosphate + UDP-glucose <=> UDP-alpha-D-galactose + D-Glucose 1-phosphate. UDP-glucose + alpha-D-Galactose 1-phosphate <=> D-Glucose 1-phosphate + UDP-alpha-D-galactose (R00955, EC 2.7.7.12). Catalysed by UDPglucose--hexose-1-phosphate uridylyltransferase: N596_01540.
(4) UDP-alpha-D-galactose <=> UDP-glucose. UDP-glucose <=> UDP-alpha-D-galactose (R00291, EC 5.1.3.2). Catalysed by UDP-glucose 4-epimerase: N596_01545.

## Leucine biosynthesis, 2-oxoisovalerate => 2-oxoisocaproate (module M00432, complete in this genome)
(1) 3-Methyl-2-oxobutanoic acid + Acetyl-CoA <=> alpha-Isopropylmalate. alpha-Isopropylmalate + CoA <=> Acetyl-CoA + 3-Methyl-2-oxobutanoic acid + H2O (R01213, EC 2.3.3.13). Catalysed by 2-isopropylmalate synthase: N596_02100.
(2) alpha-Isopropylmalate => (2R,3S)-3-Isopropylmalate. alpha-Isopropylmalate <=> 2-Isopropylmaleate + H2O (R03968, EC 4.2.1.33). Catalysed by 3-isopropylmalate/(R)-2-methylmalate dehydratase large subunit: N596_02115; 3-isopropylmalate/(R)-2-methylmalate dehydratase small subunit: N596_02120. Then: (2R,3S)-3-Isopropylmalate <=> 2-Isopropylmaleate + H2O (R04001, EC 4.2.1.33). Catalysed by 3-isopropylmalate/(R)-2-methylmalate dehydratase large subunit: N596_02115; 3-isopropylmalate/(R)-2-methylmalate dehydratase small subunit: N596_02120.
(3) (2R,3S)-3-Isopropylmalate <=> 4-Methyl-2-oxopentanoate. (2R,3S)-3-Isopropylmalate + NAD+ <=> (2S)-2-Isopropyl-3-oxosuccinate + NADH + H+ (R04426, EC 1.1.1.85). Catalysed by 3-isopropylmalate dehydrogenase: N596_02105. Then: 4-Methyl-2-oxopentanoate + CO2 <=> (2S)-2-Isopropyl-3-oxosuccinate (R01652). Non-enzymatic.

## Fatty acid biosynthesis, initiation (module M00082, complete in this genome)
(1) Acetyl-CoA <=> Malonyl-CoA. ATP + Acetyl-CoA + HCO3- <=> ADP + Orthophosphate + Malonyl-CoA (R00742, EC 6.4.1.2). Catalysed by acetyl-CoA carboxylase, biotin carboxylase subunit: N596_09360; acetyl-CoA carboxylase carboxyl transferase subunit alpha: N596_09370; acetyl-CoA carboxylase carboxyl transferase subunit beta: N596_09365; acetyl-CoA carboxylase biotin carboxyl carrier protein: N596_09350.
(2) Malonyl-CoA <=> Malonyl-[acyl-carrier protein]. Malonyl-CoA + Acyl-carrier protein <=> CoA + Malonyl-[acyl-carrier protein] (R01626, EC 2.3.1.39). Catalysed by [acyl-carrier-protein] S-malonyltransferase: N596_09335.
(3) From the substrate of step 1: Acetyl-CoA <=> Acetyl-[acyl-carrier protein]. Reaction R01624. No gene is listed for this step.
(4) Acetyl-[acyl-carrier protein] + Malonyl-[acyl-carrier protein] <=> Acetoacetyl-[acp]. Reaction R04355 (N596_09345), as in step 1 of module M00083.
  Alternative to steps 3-4: Acetyl-CoA + Malonyl-[acyl-carrier protein] <=> Acetoacetyl-[acp]. Acetyl-CoA + Malonyl-[acyl-carrier protein] <=> Acetoacetyl-[acp] + CoA + CO2 (R10707, EC 2.3.1.180). Catalysed by 3-oxoacyl-[acyl-carrier-protein] synthase III: N596_09320.

## dTDP-L-Rha biosynthesis, Glc-1P => dTDP-L-Rha (module M00793, complete in this genome)
(1) D-Glucose 1-phosphate <=> dTDP-glucose. dTTP + D-Glucose 1-phosphate <=> Diphosphate + dTDP-glucose (R02328, EC 2.7.7.24). Catalysed by glucose-1-phosphate thymidylyltransferase: N596_01745.
(2) dTDP-glucose <=> dTDP-4-oxo-6-deoxy-D-glucose. dTDP-glucose <=> dTDP-4-oxo-6-deoxy-D-glucose + H2O (R06513, EC 4.2.1.46). Catalysed by dTDP-glucose 4,6-dehydratase: N596_01755.
(3) dTDP-4-oxo-6-deoxy-D-glucose <=> dTDP-4-dehydro-beta-L-rhamnose (R06514, EC 5.1.3.13). Catalysed by dTDP-4-dehydrorhamnose 3,5-epimerase: N596_01750.
(4) dTDP-4-dehydro-beta-L-rhamnose <=> dTDP-L-rhamnose. dTDP-L-rhamnose + NADP+ <=> dTDP-4-dehydro-beta-L-rhamnose + NADPH + H+ (R02777, EC 1.1.1.133). Catalysed by dTDP-4-dehydrorhamnose reductase: N596_03755.

## Glycogen biosynthesis, glucose-1P => glycogen/starch (module M00854, complete in this genome)
(1) D-Glucose 1-phosphate <=> UDP-glucose. UTP + D-Glucose 1-phosphate <=> Diphosphate + UDP-glucose (R00289, EC 2.7.7.9). Catalysed by UTP--glucose-1-phosphate uridylyltransferase: N596_06490.
(2) UDP-glucose <=> Amylose. Reaction R00292. No gene is listed for this step.
(3) From the substrate of step 1: D-Glucose 1-phosphate <=> ADP-glucose. ATP + D-Glucose 1-phosphate <=> Diphosphate + ADP-glucose (R00948, EC 2.7.7.27). Catalysed by glucose-1-phosphate adenylyltransferase: glgC (N596_01055), N596_01060.
(4) ADP-glucose <=> Amylose. ADP-glucose + Amylose <=> ADP + Amylose (R02421, EC 2.4.1.21). Catalysed by starch synthase: N596_01065.
(5) Amylose <=> Starch (R02110, EC 2.4.1.18). Catalysed by 1,4-alpha-glucan branching enzyme: N596_01050.

## C10-C20 isoprenoid biosynthesis, bacteria (module M00364, complete in this genome)
(1) Dimethylallyl diphosphate + Isopentenyl diphosphate <=> Geranyl diphosphate. Dimethylallyl diphosphate + Isopentenyl diphosphate <=> Diphosphate + Geranyl diphosphate (R01658, EC 2.5.1.1). Catalysed by geranylgeranyl diphosphate synthase, type II: N596_00405.
(2) Geranyl diphosphate + Isopentenyl diphosphate <=> trans,trans-Farnesyl diphosphate. Geranyl diphosphate + Isopentenyl diphosphate <=> Diphosphate + trans,trans-Farnesyl diphosphate (R02003, EC 2.5.1.10). Catalysed by geranylgeranyl diphosphate synthase, type II: N596_00405.
(3) trans,trans-Farnesyl diphosphate + Isopentenyl diphosphate <=> Geranylgeranyl diphosphate. trans,trans-Farnesyl diphosphate + Isopentenyl diphosphate <=> Diphosphate + Geranylgeranyl diphosphate (R02061, EC 2.5.1.29). Catalysed by geranylgeranyl diphosphate synthase, type II: N596_00405.
